Pathway: Biosynthesis of amino acids - Xylella fastidiosa M23
KEGG pathway xfn01230
Organism: Xylella fastidiosa M23 (Prokaryotes > Bacteria > other Gammaproteobacteria > Xylella)
Derived from the reference map by orthology, which does not show that the pathway is active here.
Class: Pathway map

[Valine/isoleucine biosynthesis, pyruvate => valine / 2-oxobutanoate => isoleucine (module M00019, complete in this genome)]
(1) Pyruvate => (S)-2-Acetolactate. (S)-2-Acetolactate + CO2 <=> 2 Pyruvate (R00226, EC 2.2.1.6). Catalysed by acetolactate synthase I/II/III large subunit: XfasM23_1108; acetolactate synthase II small subunit: XfasM23_1109.
(2) (S)-2-Acetolactate <=> 3-Hydroxy-3-methyl-2-oxobutanoic acid (R05071, EC 1.1.1.86). Catalysed by ketol-acid reductoisomerase: XfasM23_1107.
(3) 3-Hydroxy-3-methyl-2-oxobutanoic acid => (R)-2,3-Dihydroxy-3-methylbutanoate. (R)-2,3-Dihydroxy-3-methylbutanoate + NADP+ <=> 3-Hydroxy-3-methyl-2-oxobutanoic acid + NADPH + H+ (R04440, EC 1.1.1.86). Catalysed by ketol-acid reductoisomerase: XfasM23_1107.
- Alternative to steps 2-3: (S)-2-Acetolactate => (R)-2,3-Dihydroxy-3-methylbutanoate. (R)-2,3-Dihydroxy-3-methylbutanoate + NADP+ <=> (S)-2-Acetolactate + NADPH + H+ (R04439, EC 1.1.1.86). Catalysed by ketol-acid reductoisomerase: XfasM23_1107.
(4) (R)-2,3-Dihydroxy-3-methylbutanoate => 3-Methyl-2-oxobutanoic acid. (R)-2,3-Dihydroxy-3-methylbutanoate <=> 3-Methyl-2-oxobutanoic acid + H2O (R04441, EC 4.2.1.9). Catalysed by dihydroxy-acid dehydratase: XfasM23_0066.
(5) 3-Methyl-2-oxobutanoic acid <=> L-Valine. L-Valine + 2-Oxoglutarate <=> 3-Methyl-2-oxobutanoic acid + L-Glutamate (R01214, EC 2.6.1.42). Catalysed by branched-chain amino acid aminotransferase: XfasM23_0857.
(6) New starting compound: 2-Oxobutanoate => (S)-2-Aceto-2-hydroxybutanoate. Pyruvate + 2-Oxobutanoate <=> (S)-2-Aceto-2-hydroxybutanoate + CO2 (R08648, EC 2.2.1.6). Catalysed by acetolactate synthase I/II/III large subunit: XfasM23_1108; acetolactate synthase II small subunit: XfasM23_1109.
(7) (S)-2-Aceto-2-hydroxybutanoate <=> (R)-3-Hydroxy-3-methyl-2-oxopentanoate (R05069, EC 1.1.1.86). Catalysed by ketol-acid reductoisomerase: XfasM23_1107.
(8) (R)-3-Hydroxy-3-methyl-2-oxopentanoate => (R)-2,3-Dihydroxy-3-methylpentanoate. (R)-2,3-Dihydroxy-3-methylpentanoate + NADP+ <=> (R)-3-Hydroxy-3-methyl-2-oxopentanoate + NADPH + H+ (R05068, EC 1.1.1.86). Catalysed by ketol-acid reductoisomerase: XfasM23_1107.
(9) (R)-2,3-Dihydroxy-3-methylpentanoate => (S)-3-Methyl-2-oxopentanoic acid. (R)-2,3-Dihydroxy-3-methylpentanoate <=> (S)-3-Methyl-2-oxopentanoic acid + H2O (R05070, EC 4.2.1.9). Catalysed by dihydroxy-acid dehydratase: XfasM23_0066.
(10) (S)-3-Methyl-2-oxopentanoic acid <=> L-Isoleucine. L-Isoleucine + 2-Oxoglutarate <=> (S)-3-Methyl-2-oxopentanoic acid + L-Glutamate (R02199, EC 2.6.1.42). Catalysed by branched-chain amino acid aminotransferase: XfasM23_0857.

[Lysine biosynthesis, succinyl-DAP pathway, aspartate => lysine (module M00016, complete in this genome)]
(1) L-Aspartate => 4-Phospho-L-aspartate. ATP + L-Aspartate <=> ADP + 4-Phospho-L-aspartate (R00480, EC 2.7.2.4). Catalysed by bifunctional aspartokinase / homoserine dehydrogenase 1: XfasM23_1358; bifunctional diaminopimelate decarboxylase / aspartate kinase: XfasM23_0402.
(2) 4-Phospho-L-aspartate => L-Aspartate 4-semialdehyde. L-Aspartate 4-semialdehyde + Orthophosphate + NADP+ <=> 4-Phospho-L-aspartate + NADPH + H+ (R02291, EC 1.2.1.11). Catalysed by aspartate-semialdehyde dehydrogenase: XfasM23_0640.
(3) L-Aspartate 4-semialdehyde => (2S,4S)-4-Hydroxy-2,3,4,5-tetrahydrodipicolinate. L-Aspartate 4-semialdehyde + Pyruvate <=> (2S,4S)-4-Hydroxy-2,3,4,5-tetrahydrodipicolinate + H2O (R10147, EC 4.3.3.7). Catalysed by 4-hydroxy-tetrahydrodipicolinate synthase: XfasM23_1836.
(4) (2S,4S)-4-Hydroxy-2,3,4,5-tetrahydrodipicolinate => 2,3,4,5-Tetrahydrodipicolinate. 2,3,4,5-Tetrahydrodipicolinate + NAD+ + H2O <=> (2S,4S)-4-Hydroxy-2,3,4,5-tetrahydrodipicolinate + NADH + H+ (R04198, EC 1.17.1.8). Catalysed by 4-hydroxy-tetrahydrodipicolinate reductase: XfasM23_0391. Alternatively: 2,3,4,5-Tetrahydrodipicolinate + NADP+ + H2O <=> (2S,4S)-4-Hydroxy-2,3,4,5-tetrahydrodipicolinate + NADPH + H+ (R04199, EC 1.17.1.8). Catalysed by 4-hydroxy-tetrahydrodipicolinate reductase: XfasM23_0391.
(5) 2,3,4,5-Tetrahydrodipicolinate => N-Succinyl-2-L-amino-6-oxoheptanedioate. Succinyl-CoA + 2,3,4,5-Tetrahydrodipicolinate + H2O <=> CoA + N-Succinyl-2-L-amino-6-oxoheptanedioate (R04365, EC 2.3.1.117). Catalysed by 2,3,4,5-tetrahydropyridine-2,6-dicarboxylate N-succinyltransferase: XfasM23_0079.
(6) N-Succinyl-2-L-amino-6-oxoheptanedioate => N-Succinyl-LL-2,6-diaminoheptanedioate. N-Succinyl-LL-2,6-diaminoheptanedioate + 2-Oxoglutarate <=> N-Succinyl-2-L-amino-6-oxoheptanedioate + L-Glutamate (R04475, EC 2.6.1.17). Catalysed by acetylornithine/N-succinyldiaminopimelate aminotransferase: XfasM23_0686.
(7) N-Succinyl-LL-2,6-diaminoheptanedioate => LL-2,6-Diaminoheptanedioate. N-Succinyl-LL-2,6-diaminoheptanedioate + H2O <=> Succinate + LL-2,6-Diaminoheptanedioate (R02734, EC 3.5.1.18). Catalysed by succinyl-diaminopimelate desuccinylase: XfasM23_0081.
(8) LL-2,6-Diaminoheptanedioate <=> meso-2,6-Diaminoheptanedioate (R02735, EC 5.1.1.7). Catalysed by diaminopimelate epimerase: XfasM23_0734.
(9) meso-2,6-Diaminoheptanedioate => L-Lysine. meso-2,6-Diaminoheptanedioate <=> L-Lysine + CO2 (R00451, EC 4.1.1.20). Catalysed by bifunctional diaminopimelate decarboxylase / aspartate kinase: XfasM23_0402.

[Histidine biosynthesis, PRPP => histidine (module M00026, complete in this genome)]
(1) 5-Phospho-alpha-D-ribose 1-diphosphate => 1-(5-Phospho-D-ribosyl)-ATP. 1-(5-Phospho-D-ribosyl)-ATP + Diphosphate <=> ATP + 5-Phospho-alpha-D-ribose 1-diphosphate (R01071, EC 2.4.2.17). Catalysed by ATP phosphoribosyltransferase: XfasM23_1353.
(2) 1-(5-Phospho-D-ribosyl)-ATP => Phosphoribosyl-AMP. 1-(5-Phospho-D-ribosyl)-ATP + H2O <=> Phosphoribosyl-AMP + Diphosphate (R04035, EC 3.6.1.31). Catalysed by phosphoribosyl-AMP cyclohydrolase / phosphoribosyl-ATP pyrophosphohydrolase: XfasM23_1346.
(3) Phosphoribosyl-AMP => 5-(5-Phospho-D-ribosylaminoformimino)-1-(5-phosphoribosyl)-imidazole-4-carboxamide. Phosphoribosyl-AMP + H2O <=> 5-(5-Phospho-D-ribosylaminoformimino)-1-(5-phosphoribosyl)-imidazole-4-carboxamide (R04037, EC 3.5.4.19). Catalysed by phosphoribosyl-AMP cyclohydrolase / phosphoribosyl-ATP pyrophosphohydrolase: XfasM23_1346.
(4) 5-(5-Phospho-D-ribosylaminoformimino)-1-(5-phosphoribosyl)-imidazole-4-carboxamide <=> N-(5'-Phospho-D-1'-ribulosylformimino)-5-amino-1-(5''-phospho-D-ribosyl)-4-imidazolecarboxamide (R04640, EC 5.3.1.16). Catalysed by phosphoribosylformimino-5-aminoimidazole carboxamide ribotide isomerase: XfasM23_1348.
(5) N-(5'-Phospho-D-1'-ribulosylformimino)-5-amino-1-(5''-phospho-D-ribosyl)-4-imidazolecarboxamide => D-erythro-1-(Imidazol-4-yl)glycerol 3-phosphate. N-(5'-Phospho-D-1'-ribulosylformimino)-5-amino-1-(5''-phospho-D-ribosyl)-4-imidazolecarboxamide + L-Glutamine <=> D-erythro-1-(Imidazol-4-yl)glycerol 3-phosphate + 1-(5'-Phosphoribosyl)-5-amino-4-imidazolecarboxamide + L-Glutamate (R04558, EC 4.3.2.10). Catalysed by imidazole glycerol-phosphate synthase subunit HisF: XfasM23_1347; imidazole glycerol-phosphate synthase subunit HisH: XfasM23_1349.
(6) D-erythro-1-(Imidazol-4-yl)glycerol 3-phosphate => 3-(Imidazol-4-yl)-2-oxopropyl phosphate. D-erythro-1-(Imidazol-4-yl)glycerol 3-phosphate <=> 3-(Imidazol-4-yl)-2-oxopropyl phosphate + H2O (R03457, EC 4.2.1.19). Catalysed by imidazoleglycerol-phosphate dehydratase / histidinol-phosphatase: XfasM23_1350.
(7) 3-(Imidazol-4-yl)-2-oxopropyl phosphate => L-Histidinol phosphate. L-Histidinol phosphate + 2-Oxoglutarate <=> 3-(Imidazol-4-yl)-2-oxopropyl phosphate + L-Glutamate (R03243, EC 2.6.1.9). Catalysed by histidinol-phosphate aminotransferase: XfasM23_1351.
(8) L-Histidinol phosphate => L-Histidinol. L-Histidinol phosphate + H2O <=> L-Histidinol + Orthophosphate (R03013, EC 3.1.3.15). Catalysed by imidazoleglycerol-phosphate dehydratase / histidinol-phosphatase: XfasM23_1350.
(9) L-Histidinol => L-Histidinal. L-Histidinol + NAD+ <=> L-Histidinal + NADH + H+ (R03012, EC 1.1.1.23). Catalysed by histidinol dehydrogenase: XfasM23_1352.
(10) L-Histidinal => L-Histidine. L-Histidinal + H2O + NAD+ <=> L-Histidine + NADH + H+ (R01163, EC 1.1.1.23). Catalysed by histidinol dehydrogenase: XfasM23_1352.

[Arginine biosynthesis, glutamate => acetylcitrulline => arginine (module M00845, complete in this genome)]
(1) L-Glutamate => N-Acetyl-L-glutamate. Acetyl-CoA + L-Glutamate <=> CoA + N-Acetyl-L-glutamate (R00259, EC 2.3.1.1). Catalysed by bifunctional N-acetylglutamate synthase/kinase: XfasM23_0287.
(2) N-Acetyl-L-glutamate => N-Acetyl-L-glutamate 5-phosphate. ATP + N-Acetyl-L-glutamate <=> ADP + N-Acetyl-L-glutamate 5-phosphate (R02649, EC 2.7.2.8). Catalysed by bifunctional N-acetylglutamate synthase/kinase: XfasM23_0287.
(3) N-Acetyl-L-glutamate 5-phosphate => N-Acetyl-L-glutamate 5-semialdehyde. N-Acetyl-L-glutamate 5-semialdehyde + Orthophosphate + NADP+ <=> N-Acetyl-L-glutamate 5-phosphate + NADPH + H+ (R03443, EC 1.2.1.38). Catalysed by N-acetyl-gamma-glutamyl-phosphate reductase: XfasM23_0288.
(4) N-Acetyl-L-glutamate 5-semialdehyde => N-Acetylornithine. N-Acetylornithine + 2-Oxoglutarate <=> N-Acetyl-L-glutamate 5-semialdehyde + L-Glutamate (R02283, EC 2.6.1.11). Catalysed by acetylornithine/N-succinyldiaminopimelate aminotransferase: XfasM23_0686.
(5) N-Acetylornithine + Carbamoyl phosphate => N-Acetyl-L-citrulline. Carbamoyl phosphate + N-Acetylornithine <=> Orthophosphate + N-Acetyl-L-citrulline (R07245, EC 2.1.3.9). Catalysed by N-acetylornithine carbamoyltransferase: XfasM23_0284.
(6) N-Acetyl-L-citrulline => L-Citrulline. N-Acetyl-L-citrulline + H2O <=> Acetate + L-Citrulline (R09107, EC 3.5.1.16). Catalysed by acetylornithine deacetylase: XfasM23_0286.
(7) L-Citrulline + L-Aspartate => N-(L-Arginino)succinate. ATP + L-Citrulline + L-Aspartate <=> AMP + Diphosphate + N-(L-Arginino)succinate (R01954, EC 6.3.4.5). Catalysed by argininosuccinate synthase: XfasM23_0285.
(8) N-(L-Arginino)succinate => L-Arginine + Fumarate. N-(L-Arginino)succinate <=> Fumarate + L-Arginine (R01086, EC 4.3.2.1). Catalysed by argininosuccinate lyase: XfasM23_0289.

[Shikimate pathway, phosphoenolpyruvate + erythrose-4P => chorismate (module M00022, complete in this genome)]
(1) Phosphoenolpyruvate + D-Erythrose 4-phosphate => 2-Dehydro-3-deoxy-D-arabino-heptonate 7-phosphate. Phosphoenolpyruvate + D-Erythrose 4-phosphate + H2O <=> 2-Dehydro-3-deoxy-D-arabino-heptonate 7-phosphate + Orthophosphate (R01826, EC 2.5.1.54). Catalysed by 3-deoxy-7-phosphoheptulonate synthase: XfasM23_0017.
(2) 2-Dehydro-3-deoxy-D-arabino-heptonate 7-phosphate => 3-Dehydroquinate. 2-Dehydro-3-deoxy-D-arabino-heptonate 7-phosphate <=> 3-Dehydroquinate + Orthophosphate (R03083, EC 4.2.3.4). Catalysed by 3-dehydroquinate synthase: XfasM23_0610.
(3) 3-Dehydroquinate => 3-Dehydroshikimate. 3-Dehydroquinate <=> 3-Dehydroshikimate + H2O (R03084, EC 4.2.1.10). Catalysed by 3-dehydroquinate dehydratase II: XfasM23_0032.
(4) 3-Dehydroshikimate => Shikimate. Shikimate + NADP+ <=> 3-Dehydroshikimate + NADPH + H+ (R02413, EC 1.1.1.25). Catalysed by shikimate dehydrogenase: XfasM23_1617.
(5) Shikimate => Shikimate 3-phosphate. ATP + Shikimate <=> ADP + Shikimate 3-phosphate (R02412, EC 2.7.1.71). Catalysed by shikimate kinase: XfasM23_0611.
(6) Shikimate 3-phosphate => 5-O-(1-Carboxyvinyl)-3-phosphoshikimate. Phosphoenolpyruvate + Shikimate 3-phosphate <=> Orthophosphate + 5-O-(1-Carboxyvinyl)-3-phosphoshikimate (R03460, EC 2.5.1.19). Catalysed by 3-phosphoshikimate 1-carboxyvinyltransferase: XfasM23_1441.
(7) 5-O-(1-Carboxyvinyl)-3-phosphoshikimate => Chorismate. 5-O-(1-Carboxyvinyl)-3-phosphoshikimate <=> Chorismate + Orthophosphate (R01714, EC 4.2.3.5). Catalysed by chorismate synthase: XfasM23_0638.

[Tryptophan biosynthesis, chorismate => tryptophan (module M00023, complete in this genome)]
(1) Chorismate => Anthranilate. Chorismate + Ammonia <=> Anthranilate + Pyruvate + H2O (R00985, EC 4.1.3.27). Catalysed by anthranilate synthase component I: XfasM23_0157; anthranilate synthase component II: XfasM23_0158. Alternatively: Chorismate + L-Glutamine <=> Anthranilate + Pyruvate + L-Glutamate (R00986, EC 4.1.3.27). Catalysed by anthranilate synthase component I: XfasM23_0157; anthranilate synthase component II: XfasM23_0158.
(2) Anthranilate => N-(5-Phospho-D-ribosyl)anthranilate. N-(5-Phospho-D-ribosyl)anthranilate + Diphosphate <=> Anthranilate + 5-Phospho-alpha-D-ribose 1-diphosphate (R01073, EC 2.4.2.18). Catalysed by anthranilate phosphoribosyltransferase: XfasM23_0159.
(3) N-(5-Phospho-D-ribosyl)anthranilate <=> 1-(2-Carboxyphenylamino)-1-deoxy-D-ribulose 5-phosphate (R03509, EC 5.3.1.24). Catalysed by phosphoribosylanthranilate isomerase: XfasM23_0643.
(4) 1-(2-Carboxyphenylamino)-1-deoxy-D-ribulose 5-phosphate => Indoleglycerol phosphate. 1-(2-Carboxyphenylamino)-1-deoxy-D-ribulose 5-phosphate <=> Indoleglycerol phosphate + CO2 + H2O (R03508, EC 4.1.1.48). Catalysed by indole-3-glycerol phosphate synthase: XfasM23_0160.
(5) Indoleglycerol phosphate => L-Tryptophan. L-Serine + Indoleglycerol phosphate <=> L-Tryptophan + D-Glyceraldehyde 3-phosphate + H2O (R02722, EC 4.2.1.20). Catalysed by tryptophan synthase alpha chain: XfasM23_0645; tryptophan synthase beta chain: XfasM23_0644.

[Glycolysis, core module involving three-carbon compounds (module M00002, complete in this genome)]
(1) Glycerone phosphate <=> D-Glyceraldehyde 3-phosphate. D-Glyceraldehyde 3-phosphate <=> Glycerone phosphate (R01015, EC 5.3.1.1). Catalysed by triosephosphate isomerase (TIM): XfasM23_0238.
(2) D-Glyceraldehyde 3-phosphate <=> 3-Phospho-D-glyceroyl phosphate. D-Glyceraldehyde 3-phosphate + Orthophosphate + NAD+ <=> 3-Phospho-D-glyceroyl phosphate + NADH + H+ (R01061, EC 1.2.1.12). Catalysed by glyceraldehyde 3-phosphate dehydrogenase (phosphorylating): XfasM23_1718.
(3) 3-Phospho-D-glyceroyl phosphate <=> 3-Phospho-D-glycerate. ATP + 3-Phospho-D-glycerate <=> ADP + 3-Phospho-D-glyceroyl phosphate (R01512, EC 2.7.2.3). Catalysed by phosphoglycerate kinase: XfasM23_1949.
(4) 3-Phospho-D-glycerate <=> 2-Phospho-D-glycerate. 2-Phospho-D-glycerate <=> 3-Phospho-D-glycerate (R01518, EC 5.4.2.11). Catalysed by 2,3-bisphosphoglycerate-dependent phosphoglycerate mutase: XfasM23_0953.
(5) 2-Phospho-D-glycerate <=> Phosphoenolpyruvate. 2-Phospho-D-glycerate <=> Phosphoenolpyruvate + H2O (R00658, EC 4.2.1.11). Catalysed by enolase 1/2/3: XfasM23_0568.
(6) Phosphoenolpyruvate => Pyruvate. ATP + Pyruvate <=> ADP + Phosphoenolpyruvate (R00200, EC 2.7.1.40). Catalysed by pyruvate kinase: XfasM23_1948.

[Threonine biosynthesis, aspartate => homoserine => threonine (module M00018, complete in this genome)]
(1) L-Aspartate => 4-Phospho-L-aspartate. Reaction R00480 (XfasM23_1358, XfasM23_0402), as in step 1 of module M00016.
(2) 4-Phospho-L-aspartate => L-Aspartate 4-semialdehyde. Reaction R02291 (XfasM23_0640), as in step 2 of module M00016.
(3) L-Aspartate 4-semialdehyde => L-Homoserine. L-Homoserine + NAD+ <=> L-Aspartate 4-semialdehyde + NADH + H+ (R01773, EC 1.1.1.3). Catalysed by bifunctional aspartokinase / homoserine dehydrogenase 1: XfasM23_1358. Alternatively: L-Homoserine + NADP+ <=> L-Aspartate 4-semialdehyde + NADPH + H+ (R01775, EC 1.1.1.3). Catalysed by bifunctional aspartokinase / homoserine dehydrogenase 1: XfasM23_1358.
(4) L-Homoserine => O-Phospho-L-homoserine. ATP + L-Homoserine <=> ADP + O-Phospho-L-homoserine (R01771, EC 2.7.1.39). Catalysed by homoserine kinase: XfasM23_1357.
(5) O-Phospho-L-homoserine => L-Threonine. O-Phospho-L-homoserine + H2O <=> L-Threonine + Orthophosphate (R01466, EC 4.2.3.1). Catalysed by threonine synthase: XfasM23_1356.

[Citrate cycle, first carbon oxidation, oxaloacetate => 2-oxoglutarate (module M00010, complete in this genome)]
(1) Oxaloacetate + Acetyl-CoA => Citrate. Citrate + CoA <=> Acetyl-CoA + H2O + Oxaloacetate (R00351, EC 2.3.3.1). Catalysed by citrate synthase: XfasM23_0787.
(2) Citrate => Isocitrate. Citrate <=> cis-Aconitate + H2O (R01325, EC 4.2.1.3). Catalysed by aconitate hydratase: XfasM23_0224; aconitate hydratase 2 / 2-methylisocitrate dehydratase: XfasM23_0227. Then: Isocitrate <=> cis-Aconitate + H2O (R01900, EC 4.2.1.3). Catalysed by aconitate hydratase: XfasM23_0224; aconitate hydratase 2 / 2-methylisocitrate dehydratase: XfasM23_0227. Alternatively: Citrate <=> Isocitrate (R01324, EC 4.2.1.3). Catalysed by aconitate hydratase: XfasM23_0224; aconitate hydratase 2 / 2-methylisocitrate dehydratase: XfasM23_0227.
(3) Isocitrate => 2-Oxoglutarate. Isocitrate + NADP+ <=> Oxalosuccinate + NADPH + H+ (R01899, EC 1.1.1.42). Catalysed by isocitrate dehydrogenase: XfasM23_2159. Then: Oxalosuccinate <=> 2-Oxoglutarate + CO2 (R00268, EC 1.1.1.42). Catalysed by isocitrate dehydrogenase: XfasM23_2159. Alternatively: Isocitrate + NADP+ <=> 2-Oxoglutarate + CO2 + NADPH + H+ (R00267, EC 1.1.1.42). Catalysed by isocitrate dehydrogenase: XfasM23_2159. Alternatively: Isocitrate + NAD+ <=> 2-Oxoglutarate + CO2 + NADH + H+ (R00709, EC 1.1.1.41). Catalysed by isocitrate dehydrogenase (NAD+): XfasM23_2077.

[Phenylalanine biosynthesis, chorismate => phenylpyruvate => phenylalanine (module M00024, complete in this genome)]
(1) Chorismate <=> Prephenate (R01715, EC 5.4.99.5). Catalysed by chorismate mutase: XfasM23_0422; chorismate mutase / prephenate dehydratase: XfasM23_1442.
(2) Prephenate => Phenylpyruvate. Prephenate <=> Phenylpyruvate + H2O + CO2 (R01373, EC 4.2.1.51). Catalysed by chorismate mutase / prephenate dehydratase: XfasM23_1442.
(3) Phenylpyruvate => L-Phenylalanine. L-Phenylalanine + 2-Oxoglutarate <=> Phenylpyruvate + L-Glutamate (R00694, EC 2.6.1.57, 2.6.1.9). Catalysed by histidinol-phosphate aminotransferase: XfasM23_1351; aromatic-amino-acid transaminase: XfasM23_0026.

[Tyrosine biosynthesis, chorismate => HPP => tyrosine (module M00025, complete in this genome)]
(1) Chorismate => Prephenate. Reaction R01715 (XfasM23_0422, XfasM23_1442), as in step 1 of module M00024.
(2) Prephenate => 3-(4-Hydroxyphenyl)pyruvate. Prephenate + NAD+ <=> 3-(4-Hydroxyphenyl)pyruvate + CO2 + NADH + H+ (R01728, EC 1.3.1.12). Catalysed by prephenate dehydrogenase: XfasM23_1453.
(3) 3-(4-Hydroxyphenyl)pyruvate => L-Tyrosine. L-Tyrosine + 2-Oxoglutarate <=> 3-(4-Hydroxyphenyl)pyruvate + L-Glutamate (R00734, EC 2.6.1.57, 2.6.1.9). Catalysed by histidinol-phosphate aminotransferase: XfasM23_1351; aromatic-amino-acid transaminase: XfasM23_0026.

[Proline biosynthesis, glutamate => proline (module M00015, complete in this genome)]
(1) L-Glutamate => L-Glutamyl 5-phosphate. ATP + L-Glutamate <=> ADP + L-Glutamyl 5-phosphate (R00239, EC 2.7.2.11). Catalysed by glutamate 5-kinase: XfasM23_0290.
(2) L-Glutamyl 5-phosphate => L-Glutamate 5-semialdehyde. L-Glutamate 5-semialdehyde + Orthophosphate + NADP+ <=> L-Glutamyl 5-phosphate + NADPH + H+ (R03313, EC 1.2.1.41). Catalysed by glutamate-5-semialdehyde dehydrogenase: XfasM23_0291.
(3) L-Glutamate 5-semialdehyde => (S)-1-Pyrroline-5-carboxylate. L-Glutamate 5-semialdehyde <=> (S)-1-Pyrroline-5-carboxylate + H2O (R03314). Non-enzymatic.
(4) (S)-1-Pyrroline-5-carboxylate => L-Proline. L-Proline + NADP+ <=> (S)-1-Pyrroline-5-carboxylate + NADPH + H+ (R01251, EC 1.5.1.2). Catalysed by pyrroline-5-carboxylate reductase: XfasM23_2167.

[Methionine biosynthesis, aspartate => homoserine => methionine (module M00017, partly present)]
(1) L-Aspartate => 4-Phospho-L-aspartate. Reaction R00480 (XfasM23_1358, XfasM23_0402), as in step 1 of module M00016.
(2) 4-Phospho-L-aspartate => L-Aspartate 4-semialdehyde. Reaction R02291 (XfasM23_0640), as in step 2 of module M00016.
(3) L-Aspartate 4-semialdehyde => L-Homoserine. Reaction R01773 (XfasM23_1358), as in step 3 of module M00018. Alternatively: Reaction R01775 (XfasM23_1358), as in step 3 of module M00018.
(4) L-Homoserine => O-Succinyl-L-homoserine. Succinyl-CoA + L-Homoserine <=> CoA + O-Succinyl-L-homoserine (R01777, EC 2.3.1.46). Catalysed by homoserine O-acetyltransferase/O-succinyltransferase: XfasM23_1569, XfasM23_1915.
(5) O-Succinyl-L-homoserine => L-Cystathionine. O-Succinyl-L-homoserine + L-Cysteine <=> L-Cystathionine + Succinate (R03260, EC 2.5.1.48). Catalysed by cystathionine gamma-synthase: XfasM23_1914.
(6) From the product of step 3: L-Homoserine => O-Phospho-L-homoserine. Reaction R01771 (XfasM23_1357), as in step 4 of module M00018.
(7) O-Phospho-L-homoserine => L-Cystathionine. Reaction R13363. No gene is listed for this step.
(8) L-Cystathionine => L-Homocysteine. Reaction R01286. No gene is listed for this step.
(9) L-Homocysteine => L-Methionine. 5-Methyltetrahydropteroyltri-L-glutamate + L-Homocysteine <=> Tetrahydropteroyltri-L-glutamate + L-Methionine (R04405, EC 2.1.1.14). Catalysed by 5-methyltetrahydropteroyltriglutamate--homocysteine methyltransferase: XfasM23_1392.

[Pentose phosphate pathway, non-oxidative phase, fructose-6P => ribose-5P (module M00007, partly present)]
(1) D-Fructose 6-phosphate + D-Glyceraldehyde 3-phosphate <=> D-Erythrose 4-phosphate + D-Xylulose 5-phosphate (R01067, EC 2.2.1.1). Catalysed by transketolase: XfasM23_0910.
(2) D-Erythrose 4-phosphate + D-Fructose 6-phosphate <=> Sedoheptulose 7-phosphate + D-Glyceraldehyde 3-phosphate. Reaction R08575. No gene is listed for this step.
(3) Sedoheptulose 7-phosphate + D-Glyceraldehyde 3-phosphate <=> D-Ribose 5-phosphate + D-Xylulose 5-phosphate (R01641, EC 2.2.1.1). Catalysed by transketolase: XfasM23_0910.
(4) D-Xylulose 5-phosphate <=> D-Ribulose 5-phosphate. D-Ribulose 5-phosphate <=> D-Xylulose 5-phosphate (R01529, EC 5.1.3.1). Catalysed by ribulose-phosphate 3-epimerase: XfasM23_0156.
(5) D-Ribulose 5-phosphate <=> D-Ribose 5-phosphate. D-Ribose 5-phosphate <=> D-Ribulose 5-phosphate (R01056, EC 5.3.1.6). Catalysed by ribose 5-phosphate isomerase A: XfasM23_0842.

[Isoleucine biosynthesis, pyruvate => 2-oxobutanoate (module M00535, partly present)]
(1) Pyruvate => (R)-2-Methylmalate. Reaction R07399. No gene is listed for this step.
(2) (R)-2-Methylmalate => 2-Methylmaleate. (R)-2-Methylmalate <=> 2-Methylmaleate + H2O (R03896, EC 4.2.1.35). Catalysed by 3-isopropylmalate/(R)-2-methylmalate dehydratase large subunit: XfasM23_1485; 3-isopropylmalate/(R)-2-methylmalate dehydratase small subunit: XfasM23_1484.
(3) 2-Methylmaleate => D-erythro-3-Methylmalate. 2-Methylmaleate + H2O <=> D-erythro-3-Methylmalate (R03898, EC 4.2.1.35). Catalysed by 3-isopropylmalate/(R)-2-methylmalate dehydratase large subunit: XfasM23_1485; 3-isopropylmalate/(R)-2-methylmalate dehydratase small subunit: XfasM23_1484.
(4) D-erythro-3-Methylmalate => 2-Oxobutanoate. 2-Oxobutanoate + CO2 + NADH + H+ <=> D-erythro-3-Methylmalate + NAD+ (R00994, EC 1.1.1.85). Catalysed by 3-isopropylmalate dehydrogenase: XfasM23_1483.

[Serine biosynthesis, glycerate-3P => serine (module M00020, partly present)]
(1) 3-Phospho-D-glycerate <=> 3-Phosphonooxypyruvate. 3-Phospho-D-glycerate + NAD+ <=> 3-Phosphonooxypyruvate + NADH + H+ (R01513, EC 1.1.1.95). Catalysed by D-3-phosphoglycerate dehydrogenase / 2-oxoglutarate reductase: XfasM23_1340.
(2) 3-Phosphonooxypyruvate <=> O-Phospho-L-serine. O-Phospho-L-serine + 2-Oxoglutarate <=> 3-Phosphonooxypyruvate + L-Glutamate (R04173, EC 2.6.1.52). Catalysed by phosphoserine aminotransferase: XfasM23_1443.
(3) O-Phospho-L-serine => L-Serine. Reaction R00582. No gene is listed for this step.

[Further reactions]
- L-Threonine => 2-Oxobutanoate. L-Threonine <=> 2-Oxobutanoate + Ammonia (R00996, EC 4.3.1.19). Catalysed by threonine dehydratase: XfasM23_1110.
- L-Methionine => S-Adenosyl-L-methionine. Orthophosphate + Diphosphate + S-Adenosyl-L-methionine <=> ATP + L-Methionine + H2O (R00177, EC 2.5.1.6). Catalysed by S-adenosylmethionine synthetase: XfasM23_1771.
- N-Acetylornithine => L-Ornithine. N-Acetylornithine + H2O <=> Acetate + L-Ornithine (R00669, EC 3.5.1.16). Catalysed by acetylornithine deacetylase: XfasM23_0286.
- L-Arginine => L-Ornithine + Urea. L-Arginine + H2O <=> L-Ornithine + Urea (R00551, EC 3.5.3.1). Catalysed by arginase: XfasM23_0540.
- D-Fructose 6-phosphate <=> D-Fructose 1,6-bisphosphate. ATP + D-Fructose 6-phosphate <=> ADP + D-Fructose 1,6-bisphosphate (R00756, EC 2.7.1.11). Catalysed by ATP-dependent phosphofructokinase / diphosphate-dependent phosphofructokinase: XfasM23_0209.
- D-Fructose 1,6-bisphosphate <=> D-Glyceraldehyde 3-phosphate. D-Fructose 1,6-bisphosphate <=> Glycerone phosphate + D-Glyceraldehyde 3-phosphate (R01068, EC 4.1.2.13). Catalysed by fructose-bisphosphate aldolase, class I: XfasM23_1946.
- Prephenate => L-Arogenate. Oxaloacetate + L-Arogenate <=> L-Aspartate + Prephenate (R01731, EC 2.6.1.57). Catalysed by aromatic-amino-acid transaminase: XfasM23_0026.
- L-Arogenate => L-Phenylalanine. L-Arogenate <=> L-Phenylalanine + H2O + CO2 (R00691, EC 4.2.1.51). Catalysed by chorismate mutase / prephenate dehydratase: XfasM23_1442.
- O-Acetyl-L-serine + Hydrogen sulfide => L-Cysteine. O-Acetyl-L-serine + Hydrogen sulfide <=> L-Cysteine + Acetate (R00897, EC 2.5.1.47). Catalysed by cysteine synthase: XfasM23_0090, XfasM23_1942.
- L-Serine + L-Homocysteine => L-Cystathionine. L-Serine + L-Homocysteine <=> L-Cystathionine + H2O (R01290, EC 4.2.1.22). Catalysed by cystathionine beta-synthase: XfasM23_1633.
- D-Ribose 5-phosphate => 5-Phospho-alpha-D-ribose 1-diphosphate. ATP + D-Ribose 5-phosphate <=> AMP + 5-Phospho-alpha-D-ribose 1-diphosphate (R01049, EC 2.7.6.1). Catalysed by ribose-phosphate pyrophosphokinase: XfasM23_2118.
- 3-Methyl-2-oxobutanoic acid => alpha-Isopropylmalate. alpha-Isopropylmalate + CoA <=> Acetyl-CoA + 3-Methyl-2-oxobutanoic acid + H2O (R01213, EC 2.3.3.13). Catalysed by 2-isopropylmalate synthase: XfasM23_1111.
- alpha-Isopropylmalate => (2R,3S)-3-Isopropylmalate. (2R,3S)-3-Isopropylmalate <=> alpha-Isopropylmalate (R10170, EC 4.2.1.33). Catalysed by 3-isopropylmalate/(R)-2-methylmalate dehydratase large subunit: XfasM23_1485; 3-isopropylmalate/(R)-2-methylmalate dehydratase small subunit: XfasM23_1484.
- (2R,3S)-3-Isopropylmalate => 4-Methyl-2-oxopentanoate. (2R,3S)-3-Isopropylmalate + NAD+ <=> 4-Methyl-2-oxopentanoate + CO2 + NADH + H+ (R10052, EC 1.1.1.85). Catalysed by 3-isopropylmalate dehydrogenase: XfasM23_1483.
- L-Aspartate => L-Asparagine. ATP + L-Aspartate + L-Glutamine + H2O <=> AMP + Diphosphate + L-Asparagine + L-Glutamate (R00578, EC 6.3.5.4). Catalysed by asparagine synthase (glutamine-hydrolysing): XfasM23_0082.
- L-Glutamate => L-Glutamine. ATP + L-Glutamate + Ammonia <=> ADP + Orthophosphate + L-Glutamine (R00253, EC 6.3.1.2). Catalysed by glutamine synthetase: XfasM23_1090.
- L-Glutamine => L-Glutamate. 2 L-Glutamate + NADP+ <=> L-Glutamine + 2-Oxoglutarate + NADPH + H+ (R00114, EC 1.4.1.13). Catalysed by glutamate synthase (NADPH) large chain: XfasM23_2166; glutamate synthase (NADPH) small chain: XfasM23_2165.
- Glycine <=> L-Serine. 5,10-Methylenetetrahydrofolate + Glycine + H2O <=> Tetrahydrofolate + L-Serine (R00945, EC 2.1.2.1). Catalysed by glycine hydroxymethyltransferase: XfasM23_1851.
- L-Serine => Pyruvate. L-Serine <=> Pyruvate + Ammonia (R00220, EC 4.3.1.19). Catalysed by threonine dehydratase: XfasM23_1110.
- 2-Oxoglutarate <=> L-Glutamate. L-Alanine + 2-Oxoglutarate <=> Pyruvate + L-Glutamate (R00258, EC 2.6.1.2). Catalysed by alanine-synthesizing transaminase: XfasM23_1498.
- (S)-1-Pyrroline-5-carboxylate => L-Proline. L-Proline + NAD+ <=> (S)-1-Pyrroline-5-carboxylate + NADH + H+ (R01248, EC 1.5.1.2). Catalysed by pyrroline-5-carboxylate reductase: XfasM23_2167.
- O-Phospho-L-serine => L-Cysteine. O-Phospho-L-serine + Hydrogen sulfide <=> L-Cysteine + Orthophosphate (R07274, EC 2.5.1.47). Catalysed by cysteine synthase: XfasM23_0090, XfasM23_1942.
- L-Histidinol => L-Histidine. L-Histidinol + 2 NAD+ + H2O <=> L-Histidine + 2 NADH + 2 H+ (R01158, EC 1.1.1.23). Catalysed by histidinol dehydrogenase: XfasM23_1352.
- L-Leucine <=> 4-Methyl-2-oxopentanoate. L-Leucine + 2-Oxoglutarate <=> 4-Methyl-2-oxopentanoate + L-Glutamate (R01090, EC 2.6.1.42). Catalysed by branched-chain amino acid aminotransferase: XfasM23_0857.

[Modules complete in this genome]
- Valine/isoleucine biosynthesis, pyruvate => valine / 2-oxobutanoate => isoleucine (M00019)
- Shikimate pathway, phosphoenolpyruvate + erythrose-4P => chorismate (M00022)
- Tryptophan biosynthesis, chorismate => tryptophan (M00023)
- Phenylalanine biosynthesis, chorismate => phenylpyruvate => phenylalanine (M00024)
- Tyrosine biosynthesis, chorismate => HPP => tyrosine (M00025)
- Histidine biosynthesis, PRPP => histidine (M00026)
- Ornithine biosynthesis, glutamate => ornithine (M00028)
- Citrate cycle, first carbon oxidation, oxaloacetate => 2-oxoglutarate (M00010)
- Glycolysis, core module involving three-carbon compounds (M00002)
- PRPP biosynthesis, ribose-5P => PRPP (M00005)
- Proline biosynthesis, glutamate => proline (M00015)
- Lysine biosynthesis, succinyl-DAP pathway, aspartate => lysine (M00016)
- Threonine biosynthesis, aspartate => homoserine => threonine (M00018)
- Isoleucine biosynthesis, threonine => 2-oxobutanoate => isoleucine (M00570)
- Leucine biosynthesis, 2-oxoisovalerate => 2-oxoisocaproate (M00432)
- Arginine biosynthesis, glutamate => acetylcitrulline => arginine (M00845)
